blankName (QuantitativeBiology/ai-hackathon-humangem): Tyrosine metabolism
Organism: Homo sapiens
78 reactions and 60 genes.

- H+ + phenylalanine => CO2 + phenethylamine in the cytosol. L-phenylalanine carboxy-lyase (phenylethylamine-forming) (EC 4.1.1.28), encoded by DDC.
- H2O + O2 + phenethylamine => H+ + H2O2 + NH3 + phenylacetaldehyde in the cytosol. Phenethylamine:oxygen oxidoreductase (deaminating) (EC 1.4.3.4, 1.4.3.21), encoded by AOC1 or MAOB or AOC3 or AOC2 or MAOA.
- H2O + NAD+ + phenylacetaldehyde => 2 H+ + NADH + phenylacetate in the cytosol. Phenylacetaldehyde:NAD+ oxidoreductase (EC 1.2.1.5, 1.2.1.39), encoded by ALDH3B1 or ALDH3A1 or ALDH3B2 or ALDH1A3. PMID 15230339.
- 2 H+ + NADPH + phenylacetate <=> H2O + NADP+ + phenylacetaldehyde in the cytosol. Aldehyde:NADP+ oxidoreductase (EC 1.2.1.5), encoded by ALDH3B1 or ALDH3A1 or ALDH3B2 or ALDH1A3. PMID 17379813, 18621017.
- H+ + NADPH + O2 + phenethylamine => H2O + NADP+ + tyramine in the cytosol. Formation of Tyraminium, no gene assigned. PMID 23683503.
- PAPS + tyramine => H+ + PAP + tyramine-O-sulfate in the cytosol. MAR08535 (EC 2.8.2.1), encoded by SULT1A1 or SULT1A2 or SULT1A4 or SULT1A3.
- H+ + NADPH + O2 + tyramine => dopamine + H2O + NADP+ in the cytosol. Formation of Dopamine, no gene assigned. PMID 23683503.
- dopamine + PAPS => dopamine-3-O-sulfate + H+ + PAP in the cytosol. MAR07689 (EC 2.8.2.1), encoded by SULT1A1 or SULT1A2 or SULT1A4 or SULT1A3.
- dopamine + PAPS => H+ + PAP + Dopamine 4-O-Sulphate in the cytosol. Dopamine 4-O-Sulfotransferase (EC 2.8.2.1), encoded by SULT1A1 or SULT1A3. PMID 23683503.
- dopamine + UDP-glucuronate => H+ + UDP + Dopamine-4-O-Glucuronide in the cytosol. Dopamine 4-O-Glucuronidation (EC 2.4.1.17), encoded by (CHPF and CHSY1) or CSGALNACT1 or CSGALNACT2 or CHSY3. PMID 19116261.
- dopamine + UDP-glucuronate => H+ + UDP + Dopamine-3-O-Glucuronide in the cytosol. Dopamine 3-O-Glucuronidation (EC 2.4.1.17), encoded by (CHPF and CHSY1) or CSGALNACT1 or CSGALNACT2 or CHSY3. PMID 23683503.
- 2 dopamine + O2 => 2 dopamine-O-quinone + 2 H2O in the cytosol. Tyrosinase: Dopamine Oxidation (EC 1.14.18.1), encoded by TYR. PMID 10563835.
- dopamine-O-quinone + H2O2 => H2O + 6-Hydroxydopamine-Quinone in the cytosol. Dopamine-O-Quinone Oxidase, no gene assigned. PMID 10563835.
- cysteine + dopamine-O-quinone => 5-S-Cysteinyldopamine in the cytosol. Dopamine-O-Quinone Cysteine Addition, no gene assigned. PMID 9952424.
- homogentisate + NADPH + O2 => CO2 + gentisate aldehyde + H2O + NADP+ in the cytosol. MAR04702 (EC 4.1.1.-), no gene assigned.
- gentisate aldehyde + H2O + NAD+ => 2,5-dihydroxybenzoate + 2 H+ + NADH in the cytosol. Gentisate aldehyde:NAD+ oxidoreductase (EC 1.2.1.29), encoded by AOX1. PMID 11569919, 16143537.
- gentisate aldehyde + H2O + O2 => 2,5-dihydroxybenzoate + H+ + H2O2 in the cytosol. MAR04704 (EC 1.2.3.1), encoded by AOX1. PMID 11569919, 16143537.
- H+ + NADPH + O2 => H2O2 + NADP+ in the cytosol. NADPH:oxygen oxidoreductase (EC 1.11.1.-, 1.6.3.1), encoded by DUOX1 or DUOX2.
- noradrenaline + PAPS => H+ + norepinephrine sulfate + PAP in the cytosol. MAR08094, encoded by SULT1A3.
- H2O + methylamine + O2 => formaldehyde + H+ + H2O2 + NH3 in the cytosol. methylamine:oxygen oxidoreductase (deaminating) (copper-containing) (EC 1.4.3.6, 1.4.3.21, 1.4.3.22), encoded by AOC1 or AOC3 or AOC2. PMID 11136547, 14715500, 9131641.
- formaldehyde + GSH <=> hydroxymethylglutathione in the cytosol. S-(hydroxymethyl)glutathione formaldehyde-lyase (glutathione-forming) (EC 4.4.1.22), encoded by HMGCL.
- formaldehyde + GSH + NAD+ <=> formylglutathione + H+ + NADH in the cytosol. MAR08530 (EC 1.1.1.1), encoded by ADHFE1 or ADH6 or ADH1A or ADH7 or ADH1B or ADH5 or ADH4 or ADH1C.
- PAPS + triiodothyronine => 3,5,3-triiodothyronine-4-sulfate + H+ + PAP in the cytosol. MAR08534 (EC 2.8.2.1), encoded by SULT1A1 or SULT1A2 or SULT1A4 or SULT1A3.
- O2 + tetrahydrobiopterin + tyrosine => 4alpha-hydroxytetrahydrobiopterin + L-dopa in the cytosol. L-tyrosine,tetrahydrobiopterin:oxygen oxidoreductase(3-hydroxylating) (EC 1.14.16.2), encoded by TH.
- 2 L-dopa + O2 => 2 H2O + 2 L-dopaquinone in the cytosol. 3,4-dihydroxy-L-phenylalanine:oxygen oxidoreductase (EC 1.14.18.1), encoded by TYR.
- O2 + 2 tyrosine => 2 L-dopa in the cytosol. 1,2-benzenediol:oxygen oxidoreductase (EC 1.14.18.1), encoded by TYR.
- 2 4-coumarate + O2 => 2 caffeate in the cytosol. MAR08630 (EC 1.14.18.1), encoded by TYR.
- 5,6-dihydroxyindole-2-carboxylate => Melanin in the cytosol. Tyrosinase, encoded by TYRP1. PMID 9434945.
- H2O + 3,3-diiodo-L-thyronine-4-O-sulfate <=> H+ + sulfate + 3,3-diiodo-L-thyronine in the Golgi apparatus. Steryl-Sulfatase (EC 3.1.6.2), encoded by STS. PMID 11861502, 2765556, 3988241, 7263841, 8767510.
- H2O + 3,5-diiodo-L-thyronine-4-O-sulfate <=> H+ + sulfate + 3,5-diiodo-L-thyronine in the Golgi apparatus. Steryl-Sulfatase (EC 3.1.6.2), encoded by STS. PMID 11861502, 2765556, 3988241, 7263841, 8767510.
- H2O + 3-monoiodo-L-thyronine-4-O-sulfate <=> H+ + sulfate + 3-monoiodo-L-thyronine in the Golgi apparatus. Steryl-Sulfatase (EC 3.1.6.2), encoded by STS. PMID 11861502, 2765556, 3988241, 7263841, 8767510.
- H2O + 3,3-diiodo-L-thyronine-4-O-sulfate <=> 3,3-diiodo-L-thyronine + H+ + sulfate in the endoplasmic reticulum. Steryl-Sulfatase (EC 3.1.6.2), encoded by STS. PMID 11861502, 2765556, 3988241, 7263841, 8767510.
- H2O + 3,5-diiodo-L-thyronine-4-O-sulfate <=> 3,5-diiodo-L-thyronine + H+ + sulfate in the endoplasmic reticulum. Steryl-Sulfatase (EC 3.1.6.2), encoded by STS. PMID 11861502, 2765556, 3988241, 7263841, 8767510.
- H2O + 3-monoiodo-L-thyronine-4-O-sulfate <=> 3-monoiodo-L-thyronine + H+ + sulfate in the endoplasmic reticulum. Steryl-Sulfatase (EC 3.1.6.2), encoded by STS. PMID 11861502, 2765556, 3988241, 7263841, 8767510.
- UDP-glucuronate + 3,5,3,5-Tetraiodothyroacetate => H+ + UDP + 3,5,3,5-Tetraiodothyroacetate-Beta-D-Glucuronoside in the cytosol. Glucuronosyltransferase (EC 2.4.1.17), encoded by UGT1A1. PMID 3090812, 7364927, 8070342, 9633995.
- UDP-glucuronate + 3,5,3,5-Tetraiodothyroacetate => H+ + UDP + 3,5,3,5-Tetraiodothyroacetate-Beta-D-Glucuronoside in the endoplasmic reticulum. Glucuronosyltransferase (EC 2.4.1.17), encoded by UGT2B10 or UGT2B28 or UGT2B4 or UGT1A6 or UGT2B7 or UGT2B15 or UGT2B17 or UGT2B11 or UGT1A5 or UGT1A9 or UGT1A1 or UGT1A10 or UGT1A3 or UGT1A7 or UGT1A4. PMID 3090812, 7364927, 8070342, 9633995.
- UDP-glucuronate + 3,3,5-Triiodothyroacetate => H+ + UDP + 3,3,5-Triiodothyroacetate-Beta-D-Glucuronoside in the cytosol. Glucuronosyltransferase (EC 2.4.1.17), encoded by UGT1A1. PMID 2229315, 8070342, 9633995.
- UDP-glucuronate + 3,3,5-Triiodothyroacetate => H+ + UDP + 3,3,5-Triiodothyroacetate-Beta-D-Glucuronoside in the endoplasmic reticulum. Glucuronosyltransferase (EC 2.4.1.17), encoded by UGT2B10 or UGT2B28 or UGT2B4 or UGT1A6 or UGT2B7 or UGT2B15 or UGT2B17 or UGT2B11 or UGT1A5 or UGT1A9 or UGT1A1 or UGT1A10 or UGT1A3 or UGT1A7 or UGT1A4. PMID 2229315, 8070342, 9633995.
- UDP-glucuronate + 3,5,3-Triiodothyroacetate => H+ + UDP + 3,5,3-Triiodothyroacetate-Beta-D-Glucuronoside in the cytosol. Glucuronosyltransferase (EC 2.4.1.17), encoded by UGT1A1. PMID 2229315, 8070342, 9633995.
- UDP-glucuronate + 3,5,3-Triiodothyroacetate => H+ + UDP + 3,5,3-Triiodothyroacetate-Beta-D-Glucuronoside in the endoplasmic reticulum. Glucuronosyltransferase (EC 2.4.1.17), encoded by UGT2B10 or UGT2B28 or UGT2B4 or UGT1A6 or UGT2B7 or UGT2B15 or UGT2B17 or UGT2B11 or UGT1A5 or UGT1A9 or UGT1A1 or UGT1A10 or UGT1A3 or UGT1A7 or UGT1A4. PMID 2229315, 8070342, 9633995.
- UDP-glucuronate + 3,5-Diiodothyroacetate => H+ + UDP + 3,5-Diiodothyroacetate-Beta-D-Glucuronoside in the cytosol. Glucuronosyltransferase (EC 2.4.1.17), encoded by UGT1A1. PMID 2627761, 7410532, 8070342, 9633995.
- UDP-glucuronate + 3,5-Diiodothyroacetate => H+ + UDP + 3,5-Diiodothyroacetate-Beta-D-Glucuronoside in the endoplasmic reticulum. Glucuronosyltransferase (EC 2.4.1.17), encoded by UGT2B10 or UGT2B28 or UGT2B4 or UGT1A6 or UGT2B7 or UGT2B15 or UGT2B17 or UGT2B11 or UGT1A5 or UGT1A9 or UGT1A1 or UGT1A10 or UGT1A3 or UGT1A7 or UGT1A4. PMID 2627761, 7410532, 8070342, 9633995.
- GSH + L-dopaquinone <=> 5-S-glutathionyl-L-dopa in the peroxisome. Glutathione Transferase (EC 2.5.1.18), encoded by GSTK1. PMID 10903891.
- GSH + adrenochrome <=> 5-S-glutathionyl-adrenochrome hydroquinone in the peroxisome. Glutathione Transferase (EC 2.5.1.18), encoded by GSTK1. PMID 9038184, 9164836.
- GSH + noradrenochrome <=> 5-S-glutathionyl-noradrenochrome hydroquinone in the peroxisome. Glutathione Transferase (EC 2.5.1.18), encoded by GSTK1. PMID 9038184, 9164836.
- GSH + L-dopachrome <=> 5-S-glutathionyl-dopachrome hydroquinone in the peroxisome. Glutathione Transferase (EC 2.5.1.18), encoded by GSTK1. PMID 10903891.
- GSH + dopaminochrome <=> 5-S-glutathionyl-aminochrome reduced in the peroxisome. Glutathione Transferase (EC 2.5.1.18), encoded by GSTK1. PMID 10783391, 12042665, 12618591, 12720545, 14742434, 1885604, 2034681, 2345169, 7587384, 7789971, 8276420, 8307579, 8473333, 8617495, 8703034, 9278457, 9396740, 9417084, 9480897, 9503014.
- H2O2 + dopamine => 2 H2O + dopamine-O-quinone in the lysosome. Peroxidase (EC 1.11.1.7), encoded by MPO or PRDX6. PMID 9164836.
- H2O2 + dopamine => 2 H2O + dopamine-O-quinone in the peroxisome. Peroxidase (EC 1.11.1.7), no gene assigned. PMID 9164836.
- GSH + dopamine-O-quinone <=> 5-S-glutathionyl-dopamine in the peroxisome. Glutathione Transferase (EC 2.5.1.18), encoded by GSTK1. PMID 10903891, 9164836.
- O2 + hordenine => H2O + N,N-dimethyldopaminequinone in the Golgi apparatus. Tyrosinase (EC 1.14.18.1), encoded by TYR. PMID 10620346.
- O2 + hordenine => H2O + N,N-dimethyldopaminequinone in the lysosome. Tyrosinase (EC 1.14.18.1), encoded by TYR. PMID 10620346.
- noradrenaline => 5 H+ + noradrenochrome in the endoplasmic reticulum. Methionine Synthase (EC 2.1.1.13), no gene assigned.
- acetyl-CoA + tyrosine => CoA + H+ + N-Acetyl-Tyrosine in the mitochondria. Acetylation of Tyrosine (EC 2.3.1.1), no gene assigned. PMID 7705801, 2507878, 11005799.
- fumarylacetoacetate + H+ + NADH => NAD+ + Succinyl-Acetoacetate in the cytosol. Alternative Route for Formation of Succinylacetone, from Fumarylacetoacetate, no gene assigned. PMID 270706, 8790725, 12052898, 16448836, 7246125, 8776026.
- H+ + Succinyl-Acetoacetate => CO2 + Succinylacetone in the cytosol. Alternative Route for Formation of Succinylacetone, from Succinyl-Acetoacetate, no gene assigned. PMID 270706, 8790725, 12052898, 16448836, 7246125, 8776026.
- 4-maleylacetoacetate + H+ + NADH => NAD+ + Succinyl-Acetoacetate in the cytosol. Alternative Route for Formation of Succinylacetone, from Maleylacetoacetate, no gene assigned. PMID 270706, 8790725, 12052898, 16448836, 7246125, 8776026.
- 3-O-methyldopa + AKG <=> glutamate + Vanilpyruvic Acid in the cytosol. Formation of Vanilpyruvic Acid from Vanilalanine (EC 2.6.1.2), encoded by GPT2 or GPT.
- H+ + NADH + Vanilpyruvic Acid <=> NAD+ + Vanil-Lactate in the cytosol. Formation of Vanil-Lactate, no gene assigned.
- acetyl-CoA + 3-O-methyldopa => CoA + H+ + N-Acetylvanilalanine in the mitochondria. Acetylation of 3-Methoxy-Tyrosine, no gene assigned.
- 3,4-dihydroxyphenylacetaldehyde + H+ + NADPH => NADP+ + 3,4-Dihydroxyphenylethanol in the cytosol. 3, 4-Dihydroxyphenylethanol:NADP+ Reductase (EC 1.1.1.2), encoded by AKR1A1. PMID 10797558.
- H2O + 5-S-glutathionyl-L-dopa <=> glutamate + 5-S-Cysteinylglycine Dopa in the extracellular. Gamma-Glutamyltransferase (EC 2.3.2.2), encoded by GGT5. PMID 9195564.
- H2O + 5-S-Cysteinylglycine Dopa => glycine + 5-S-cysteinyldopa in the extracellular. Cysteinylglycine Dipeptidase, no gene assigned. PMID 9195564.
- H2O + NAD+ + phenylacetaldehyde => 2 H+ + NADH + phenylacetate in the mitochondria. Phenylacetaldehyde:NAD+ oxidoreductase (EC 1.2.1.5, 1.2.1.39), encoded by ALDH3B1 or ALDH3A1 or ALDH3B2 or ALDH1A3. PMID 15230339.
- 2 H+ + NADPH + phenylacetate <=> H2O + NADP+ + phenylacetaldehyde in the mitochondria. Aldehyde:NADP+ oxidoreductase (EC 1.2.1.5), encoded by ALDH3B1 or ALDH3A1 or ALDH3B2 or ALDH1A3. PMID 17379813, 18621017.
- 2 H+ + H2O2 + 2 iodide => 2 H2O + iodine in the cytosol. iodide:hydrogen-peroxide oxidoreductase (EC 1.11.1.8), encoded by TPO.
- 3-iodo-L-tyrosine + iodine => 3,5-diiodo-L-tyrosine + H+ + iodide in the cytosol. MAR08543 (EC 1.11.1.8), encoded by TPO.
- iodine + tyrosine => 3-iodo-L-tyrosine + H+ + iodide in the cytosol. MAR08544 (EC 1.11.1.8), encoded by TPO.
- 2 2-carboxy-2,3-dihydro-5,6-dihydroxyindole + O2 => 2 H2O + 2 L-dopachrome in the cytosol. MAR08533 (EC 1.14.18.1), encoded by TYR.
- H+ + L-dopachrome + NADH <=> 2-carboxy-2,3-dihydro-5,6-dihydroxyindole + NAD+ in the cytosol. MAR03599, no gene assigned. PMID 11744399.
- H+ + L-dopachrome => CO2 + dopaminochrome in the cytosol. L-Dopachrome Decarboxylation, no gene assigned. PMID 23683503.
- 2,3-Dihydro-1H-Indole-5,6-Dione <=> dopaminochrome in the cytosol. 2, 3-Dihydro-1H-Indole-5, 6-Dione Tautomerization, no gene assigned.
- 2 dopaminochrome + O2 => 2 H2O + 2 indole-5,6-quinone in the cytosol. Tyrosinase: 5, 6-Dihydroxyindole Oxygen Oxidoreductase (EC 1.14.18.1), encoded by TYR. PMID 24548101.
- 5,6-dihydroxyindole-2-carboxylate + O2 + indole-5,6-quinone => H2O + eumelanin in the cytosol. MAR08540, no gene assigned.
- leukoaminochrome + O2 => H2O2 + 2,3-Dihydro-1H-Indole-5,6-Dione in the cytosol. Leukoaminochrome Autoxidation, no gene assigned. PMID 22966478.
- H+ + NADPH + 2,3-Dihydro-1H-Indole-5,6-Dione => leukoaminochrome + NADP+ in the cytosol. Dt-Diaphorase: NADP Quinone Oxireductase, encoded by NQO1. PMID 22966478.
- H+ + NADH + 2,3-Dihydro-1H-Indole-5,6-Dione => leukoaminochrome + NAD+ in the cytosol. Dt-Diaphorase: NAD Quinone Oxireductase, encoded by NQO1. PMID 22966478.
- GSH + 2,3-Dihydro-1H-Indole-5,6-Dione <=> 4-S-Glutathionyl-5,6-Dihydroxyindoline in the cytosol. 2, 3-Dihydro-1H-Indole-5, 6-Dione Glutathione Conjugation (EC 2.5.1.18), encoded by GSTM2. PMID 24548101.